One subsystem of Model Exported from COBRA Toolbox (emilpaulitz/PCM), a genome-scale metabolic model of an organism or community that the file does not name: 61 reactions and 28 genes.

reaction | equation | compartment | EC | gene rule | PMID
coproporphyrinogen III oxidase d0 | O2, oxygen + 2 H+, proton + Coproporphyrinogen_III + 0.639149 prot_G00260 → 2 H2O, water + Protoporphyrinogen_IX + 2 CO2, carbon dioxide | chloroplast | 1.3.3.3 | ATTsu_0_1G12370 | -
Mg-protoporphyrin IX magnesio-lyase d0 | H2O, water + Adenosine 5-triphosphate + Magnesium_cation + Protoporphyrin + 642.222 prot_G00371 + 357.426 prot_G01127 + 1190.72 prot_G01369 → Adenosine 5-diphosphate + Orthophosphate + 3 H+, proton + Magnesium_protoporphyrin | chloroplast | 6.6.1.1 | ATTsu_0_1G17360 and ATTsu_0_4G26070 and ATTsu_0_5G21470 | -
Mg-protoporphyrin_IX_magnesio-lyase_d0 (reversible) | Adenosine 5-diphosphate + Orthophosphate + 3 H+, proton + Magnesium_protoporphyrin + 642.222 prot_G00371 + 357.426 prot_G01127 + 1190.72 prot_G01369 → H2O, water + Adenosine 5-triphosphate + Magnesium_cation + Protoporphyrin | chloroplast | 6.6.1.1 | ATTsu_0_1G17360 and ATTsu_0_4G26070 and ATTsu_0_5G21470 | -
Mg-protoporphyrin IX magnesio-lyase d0 | H2O, water + Adenosine 5-triphosphate + Magnesium_cation + Protoporphyrin + 64.2222 prot_G00371 + 119.072 prot_G01369 + 35.6833 prot_G01457 → Adenosine 5-diphosphate + Orthophosphate + 3 H+, proton + Magnesium_protoporphyrin | chloroplast | 6.6.1.1 | ATTsu_0_1G17360 and ATTsu_0_5G21470 and ATTsu_0_5G45240 | -
Mg-protoporphyrin_IX_magnesio-lyase_d0 (reversible) | Adenosine 5-diphosphate + Orthophosphate + 3 H+, proton + Magnesium_protoporphyrin + 642.222 prot_G00371 + 1190.72 prot_G01369 + 356.833 prot_G01457 → H2O, water + Adenosine 5-triphosphate + Magnesium_cation + Protoporphyrin | chloroplast | 6.6.1.1 | ATTsu_0_1G17360 and ATTsu_0_5G21470 and ATTsu_0_5G45240 | -
Fe(II):oxygen oxidoreductase; (reversible) | 2 H2O, water + 4 Fe3+ + 0.364046 prot_Q9S756 → O2, oxygen + 4 H+, proton + 4 Fe2+ | chloroplast | 1.16.3.1 | At2g40300 | -
coproporphyrinogen III oxidase d0 | O2, oxygen + 2 H+, proton + Coproporphyrinogen_III + 0.59342 prot_G00993 → 2 H2O, water + Protoporphyrinogen_IX + 2 CO2, carbon dioxide | chloroplast | 1.3.3.3 | ATTsu_0_4G13480 | -
Fe(II):oxygen oxidoreductase; (reversible) | 2 H2O, water + 4 Fe3+ + 0.355882 prot_Q9SRL5 → O2, oxygen + 4 H+, proton + 4 Fe2+ | chloroplast | 1.16.3.1 | At3g11050 | -
magnesium-protoporphyrin IX monomethyl ester (oxidative) cyclase | NADPH + O2, oxygen + H+, proton + Magnesium protoporphyrin monomethyl ester + 1.24699 prot_G00798 → H2O, water + NADP+ + 13(1)-Hydroxy-magnesium-protoporphyrin IX 13-monomethyl ester | chloroplast | 1.14.13.81 | ATTsu_0_3G52430 | -
Fe(II):oxygen oxidoreductase; (reversible) | 2 H2O, water + 4 Fe3+ + 0.361638 prot_Q9LYN2 → O2, oxygen + 4 H+, proton + 4 Fe2+ | chloroplast | 1.16.3.1 | At3g56090 | -
magnesium-protoporphyrin IX monomethyl ester (oxidative) cyclase | NADPH + O2, oxygen + H+, proton + 13(1)-Hydroxy-magnesium-protoporphyrin IX 13-monomethyl ester + 1.24699 prot_G00798 → 2 H2O, water + NADP+ + 13(1)-Oxo-magnesium-protoporphyrin IX 13-monomethyl ester | chloroplast | 1.14.13.81 | ATTsu_0_3G52430 | -
Fe(II):oxygen oxidoreductase; (reversible) | 2 H2O, water + 4 Fe3+ + 0.353373 prot_Q39101 → O2, oxygen + 4 H+, proton + 4 Fe2+ | chloroplast | 1.16.3.1 | At5g01600 | -
magnesium-protoporphyrin IX monomethyl ester (oxidative) cyclase | NADPH + O2, oxygen + 13(1)-Oxo-magnesium-protoporphyrin IX 13-monomethyl ester + 1.24699 prot_G00798 → 2 H2O, water + NADP+ + Divinylprotochlorophyllide | chloroplast | 1.14.13.81 | ATTsu_0_3G52430 | -
uroporphyrinogen I synthetase d0 | H2O, water + 4 Porphobilinogen + 37.9278 prot_G01452 → Hydroxymethylbilane + 4 Ammonia | chloroplast | 2.5.1.61 | ATTsu_0_5G17040 | -
URO-synthase_d0 | Hydroxymethylbilane + 0.00887484 prot_G00557 → H2O, water + Uroporphyrinogen_III | chloroplast | 4.2.1.75 | ATTsu_0_2G25960 | -
URO-synthase_d0 (reversible) | H2O, water + Uroporphyrinogen_III + 0.00887484 prot_G00557 → Hydroxymethylbilane | chloroplast | 4.2.1.75 | ATTsu_0_2G25960 | -
uroporphyrinogen III decarboxylase d0 | 4 H+, proton + Uroporphyrinogen_III + 31.9444 prot_G00578 → Coproporphyrinogen_III + 4 CO2, carbon dioxide | chloroplast | 4.1.1.37 | ATTsu_0_2G39600 | -
uroporphyrinogen III decarboxylase d0 | 4 H+, proton + Uroporphyrinogen_III + 33.8906 prot_G00778 → Coproporphyrinogen_III + 4 CO2, carbon dioxide | chloroplast | 4.1.1.37 | ATTsu_0_3G24050 | -
chlorophyllide-a:NADP+ 7,8-oxidoreductase (reversible) | NADPH + 3 H+, proton + Divinylprotochlorophyllide + 172.931 prot_G00992 → NADP+ + Divinyl chlorophyllide a | chloroplast | 1.3.1.33 | ATTsu_0_4G34660 | -
chlorophyllide-a:NADP+ oxidoreductase | NADPH + Divinyl chlorophyllide a + 1.95861 prot_G01372 → NADP+ + H+, proton + Chlorophyllide a | chloroplast | 1.3.1.75 | ATTsu_0_5G26360 | -
chlorophyllide_b_reductase_d0 (reversible) | NADH + H+, proton + Chlorophyllide_b + 0.00325357 prot_G01535 → 7(1)-Hydroxychlorophyllide_a + NAD+ | chloroplast | 1.1.1.294 | ATTsu_0_5G13760 | -
chlorophyllide b reductase d0 | 7(1)-Hydroxychlorophyllide_a + NAD+ + 20.5354 prot_G01535 → NADH + H+, proton + Chlorophyllide_b | chloroplast | 1.1.1.294 | ATTsu_0_5G13760 | -
chlorophyllide_b_reductase_d0 (reversible) | NADPH + H+, proton + Chlorophyllide_b + 17.682 prot_G01535 → NADP+ + 7(1)-Hydroxychlorophyllide_a | chloroplast | 1.1.1.294 | ATTsu_0_5G13760 | -
chlorophyllide b reductase d0 | NADP+ + 7(1)-Hydroxychlorophyllide_a + 11.3678 prot_G01535 → NADPH + H+, proton + Chlorophyllide_b | chloroplast | 1.1.1.294 | ATTsu_0_5G13760 | -
chlorophyll synthase | H+, proton + Chlorophyllide a + [PR010401] Phytyl_diphosphate + 0.00490092 prot_G00802 → Diphosphate, Pyrophosphate + [PR010401] Chlorophyll_a | chloroplast | 2.5.1.62 | ATTsu_0_3G47510 | -
chlorophyll synthase (reversible) | Diphosphate, Pyrophosphate + [PR010401] Chlorophyll_a + 0.00490092 prot_G00802 → H+, proton + Chlorophyllide a + [PR010401] Phytyl_diphosphate | chloroplast | 2.5.1.62 | ATTsu_0_3G47510 | -
chlorophyll synthase | 2 H+, proton + [PR010401] Phytyl_diphosphate + Chlorophyllide_b + 0.00490092 prot_G00802 → Diphosphate, Pyrophosphate + [PR010401] Chlorophyll_b | chloroplast | 2.5.1.62 | ATTsu_0_3G47510 | -
chlorophyll synthase (reversible) | Diphosphate, Pyrophosphate + [PR010401] Chlorophyll_b + 0.00490092 prot_G00802 → 2 H+, proton + [PR010401] Phytyl_diphosphate + Chlorophyllide_b | chloroplast | 2.5.1.62 | ATTsu_0_3G47510 | -
Fe(II):oxygen oxidoreductase; | O2, oxygen + 4 H+, proton + 4 Fe2+ + 2.0623 prot_Q9S756 → 2 H2O, water + 4 Fe3+ | chloroplast | 1.16.3.1 | At2g40300 | -
Fe(II):oxygen oxidoreductase; | O2, oxygen + 4 H+, proton + 4 Fe2+ + 2.01606 prot_Q9SRL5 → 2 H2O, water + 4 Fe3+ | chloroplast | 1.16.3.1 | At3g11050 | -
Fe(II):oxygen oxidoreductase; | O2, oxygen + 4 H+, proton + 4 Fe2+ + 2.04866 prot_Q9LYN2 → 2 H2O, water + 4 Fe3+ | chloroplast | 1.16.3.1 | At3g56090 | -
Fe(II):oxygen oxidoreductase; | O2, oxygen + 4 H+, proton + 4 Fe2+ + 2.00185 prot_Q39101 → 2 H2O, water + 4 Fe3+ | chloroplast | 1.16.3.1 | At5g01600 | -
protoheme ferro-lyase (protoporphyrin-forming) (reversible) | Heme + 2 H+, proton + 0.0271164 prot_O04921 → Protoporphyrin + Fe2+ | chloroplast | 4.98.1.1 | At2g30390 | -
protoheme ferro-lyase (protoporphyrin-forming) | Protoporphyrin + Fe2+ + 183.091 prot_O04921 → Heme + 2 H+, proton | chloroplast | 4.98.1.1 | At2g30390 | -
protoheme ferro-lyase (protoporphyrin-forming) (reversible) | Heme + 2 H+, proton + 0.02492 prot_P42043 → Protoporphyrin + Fe2+ | chloroplast | 4.98.1.1 | At5g26030 | -
protoheme ferro-lyase (protoporphyrin-forming) | Protoporphyrin + Fe2+ + 40.071 prot_P42043 → Heme + 2 H+, proton | chloroplast | 4.98.1.1 | At5g26030 | -
Chlorophyllide-a:NADP+ 7,8-oxidoreductase (reversible) | NADPH + H+, proton + Protochlorophyllide + 60.7879 prot_G00992 → NADP+ + Chlorophyllide a | chloroplast | 1.3.1.33 | ATTsu_0_4G34660 | -
Chlorophyllide-a:NADP+ 7,8-oxidoreductase | NADP+ + Chlorophyllide a + 172.931 prot_G00992 → NADPH + H+, proton + Protochlorophyllide | chloroplast | 1.3.1.33 | ATTsu_0_4G34660 | -
Chlorophyllide-a:NADP+ 7,8-oxidoreductase (reversible) | NADPH + H+, proton + Protochlorophyllide + 61.5135 prot_G01438 → NADP+ + Chlorophyllide a | chloroplast | 1.3.1.33 | ATTsu_0_5G53140 | -
Chlorophyllide-a:NADP+ 7,8-oxidoreductase | NADP+ + Chlorophyllide a + 174.995 prot_G01438 → NADPH + H+, proton + Protochlorophyllide | chloroplast | 1.3.1.33 | ATTsu_0_5G53140 | -
L-glutamate-semialdehyde: NADP+ oxidoreductase(L-glutamyl-tRNA(Glu)-forming) | NADPH + H+, proton + L-Glutamyl-tRNA(Glu) + 0.447799 prot_standard → NADP+ + S-4-Amino-5-oxopentanoate + tRNA(Glu) | chloroplast | 1.2.1.70 | - | -
(S)-4-Amino-5-oxopentanoate 4,5-aminomutase | S-4-Amino-5-oxopentanoate + 12.1655 prot_G00683 → 5-Aminolevulinate | chloroplast | 5.4.3.8 | ATTsu_0_3G44560 | -
porphobilinogen synthase | 2 5-Aminolevulinate + 0.67186 prot_G00143 → 2 H2O, water + H+, proton + Porphobilinogen | chloroplast | 4.2.1.24 | ATTsu_0_1G62450 | -
chlorophyllide-a:NADP+ oxidoreductase (reversible) | NADP+ + H+, proton + Chlorophyllide a + 3.00781 prot_G01372 → NADPH + Divinyl chlorophyllide a | chloroplast | 1.3.1.75 | ATTsu_0_5G26360 | -
chlorophyllide-a:NADP+ 7,8-oxidoreductase | NADP+ + Divinyl chlorophyllide a + 172.931 prot_G00992 → NADPH + 3 H+, proton + Divinylprotochlorophyllide | chloroplast | 1.3.1.33 | ATTsu_0_4G34660 | -
chlorophyllide-a:NADP+ 7,8-oxidoreductase (reversible) | NADPH + 3 H+, proton + Divinylprotochlorophyllide + 174.995 prot_G01438 → NADP+ + Divinyl chlorophyllide a | chloroplast | 1.3.1.33 | ATTsu_0_5G53140 | -
chlorophyllide-a:NADP+ 7,8-oxidoreductase | NADP+ + Divinyl chlorophyllide a + 174.995 prot_G01438 → NADPH + 3 H+, proton + Divinylprotochlorophyllide | chloroplast | 1.3.1.33 | ATTsu_0_5G53140 | -
chlorophyllide-a:NADP+ oxidoreductase | NADPH + H+, proton + Divinylprotochlorophyllide + 1.95861 prot_G01372 → NADP+ + Protochlorophyllide | chloroplast | 1.3.1.75 | ATTsu_0_5G26360 | -
chlorophyllide-a,NADPH:oxygen 7(1)-oxidoreductase (hydroxylating) | NADPH + O2, oxygen + H+, proton + Chlorophyllide a + 1.13644 prot_G00146 → H2O, water + NADP+ + 7(1)-Hydroxychlorophyllide_a | chloroplast | 1.14.13.122 | ATTsu_0_1G42810 | -
7(1)-hydroxychlorophyllide-a,NADPH:oxygen 7(1)-oxidoreductase | NADPH + O2, oxygen + H+, proton + 7(1)-Hydroxychlorophyllide_a + 1.13644 prot_G00146 → 2 H2O, water + NADP+ + Chlorophyllide_b | chloroplast | 1.14.13.122 | ATTsu_0_1G42810 | -
chlorophyllide-a oxygenase | 2 NADPH + 2 O2, oxygen + 2 H+, proton + Chlorophyllide a + 1.13644 prot_G00146 → 3 H2O, water + 2 NADP+ + Chlorophyllide_b | chloroplast | 1.14.13.122 | ATTsu_0_1G42810 | -
(S)-4-Amino-5-oxopentanoate 4,5-aminomutase | S-4-Amino-5-oxopentanoate + 12.2257 prot_G01374 → 5-Aminolevulinate | chloroplast | 5.4.3.8 | ATTsu_0_5G62260 | -
L-glutamate-semialdehyde: NADP+ oxidoreductase(L-glutamyl-tRNA(Glu)-forming) (reversible) | NADP+ + S-4-Amino-5-oxopentanoate + tRNA(Glu) + 0.447799 prot_standard → NADPH + H+, proton + L-Glutamyl-tRNA(Glu) | chloroplast | 1.2.1.70 | - | -
glutamate-tRNA synthetase | Adenosine 5-triphosphate + Glutamate + tRNA(Glu) + 0.447799 prot_standard → Adenosine 5-monophosphate + Diphosphate, Pyrophosphate + L-Glutamyl-tRNA(Glu) | chloroplast | 6.1.1.17 | - | -
chlorophyllide_b_reductase_d0 (reversible) | NADH + [PR010401] Chlorophyll_b + 0.00325357 prot_G01535 → 7(1)-Hydroxychlorophyll_a + NAD+ | chloroplast | 1.1.1.294 | ATTsu_0_5G13760 | -
chlorophyllide b reductase d0 | 7(1)-Hydroxychlorophyll_a + NAD+ + 20.5354 prot_G01535 → NADH + [PR010401] Chlorophyll_b | chloroplast | 1.1.1.294 | ATTsu_0_5G13760 | -
chlorophyllide_b_reductase_d0 (reversible) | NADPH + [PR010401] Chlorophyll_b + 17.682 prot_G01535 → NADP+ + 7(1)-Hydroxychlorophyll_a | chloroplast | 1.1.1.294 | ATTsu_0_5G13760 | -
chlorophyllide b reductase d0 | NADP+ + 7(1)-Hydroxychlorophyll_a + 11.3678 prot_G01535 → NADPH + [PR010401] Chlorophyll_b | chloroplast | 1.1.1.294 | ATTsu_0_5G13760 | -
protoporphyrinogen-IX:oxygen oxidoreductase | 3 O2, oxygen + Protoporphyrinogen_IX + 2.22153 prot_G00978 → 3 Hydrogen peroxide + Protoporphyrin | chloroplast | 1.3.3.4 | ATTsu_0_4G11850 | -
S-adenosyl-L-methionine:magnesium-protoporphyrin-IX O-methyltransferase | Magnesium_protoporphyrin + S-Adenosylmethionine + 55.8611 prot_G01006 → Magnesium protoporphyrin monomethyl ester + Adenosylhomocysteine | chloroplast | 2.1.1.11 | ATTsu_0_4G32190 | -
S-adenosyl-L-methionine:magnesium-protoporphyrin-IX O-methyltransferase (reversible) | Magnesium protoporphyrin monomethyl ester + Adenosylhomocysteine + 55.8611 prot_G01006 → Magnesium_protoporphyrin + S-Adenosylmethionine | chloroplast | 2.1.1.11 | ATTsu_0_4G32190 | -

Genes: ATTsu_0_1G12370, ATTsu_0_4G13480, ATTsu_0_5G13760, ATTsu_0_3G47510, ATTsu_0_1G17360, ATTsu_0_4G26070, ATTsu_0_5G21470, ATTsu_0_5G45240, ATTsu_0_3G52430, ATTsu_0_1G62450, At2g40300, At3g11050, At3g56090, At5g01600, At2g30390, At5g26030, ATTsu_0_3G44560, ATTsu_0_5G62260, ATTsu_0_4G11850, ATTsu_0_4G34660, ATTsu_0_5G53140, ATTsu_0_4G32190, ATTsu_0_5G26360, ATTsu_0_1G42810, ATTsu_0_5G17040, ATTsu_0_2G39600, ATTsu_0_3G24050, ATTsu_0_2G25960

Subsystem: porphyrin and chlorophyll metabolism